Lactobacillus sp. UBA5814 (Tjmoutinho/Lactobacillus): Reactions with no subsystem (part 2 of 2)
Organism: Lactobacillus sp. UBA5814
241 reactions and 132 genes.

- H2O + Glycodeoxycholate <-> Glycine + Deoxycholate in the cytosol. Glycodeoxycholate amidohydrolase (EC 3.5.1.24), encoded by 1946730_._3_._peg_._1160.
- H2O + gly-asn-L <-> Glycine + L-Asparagine in the cytosol. methionyl aminopeptidase, encoded by 1946730_._3_._peg_._192 or 1946730_._3_._peg_._903.
- H2O + Taurodeoxycholate <-> Taurine + Deoxycholate in the cytosol. Taurodeoxycholate amidohydrolase (EC 3.5.1.24), encoded by 1946730_._3_._peg_._1160.
- ATP + L-Tyrosine + L-Cysteine + 1-deoxy-D-xylulose5-phosphate -> H2O + CO2 + PPi + AMP + L-Alanine + 2 H+ + 4-Methyl-5--2-phosphoethyl-thiazole + 4-Hydroxy-benzylalcohol in the cytosol. thiazole phosphate synthesis, encoded by 1946730_._3_._peg_._1037.
- ATP + H+ + ribose-5-phosphate <-> ADP + Ribose 1,5-bisphosphate in the cytosol. ATP:D-ribose-5-phosphate 1-phosphotransferase (EC 2.7.1.18), encoded by 1946730_._3_._peg_._1091.
- CTP + 1,2-diisohexadecanoyl-sn-glycerol 3-phosphate <-> PPi + H+ + CDP-1,2-diisohexadecanoylglycerol in the cytosol. isohexadecanoyl-phosphatidate cytidylyltransferase (EC 2.7.7.41), encoded by 1946730_._3_._peg_._582.
- Glycerol-3-phosphate + CDP-1,2-diisohexadecanoylglycerol <-> CMP + Diisohexadecanoylphosphatidylglycerophosphate in the cytosol. isohexadecanoyl-CDPdiacylglycerol:sn-glycerol-3-phosphate 3-phosphatidyltransferase (EC 2.7.8.5), encoded by 1946730_._3_._peg_._686.
- CMP-N-acetylneuraminate + GT1a <-> CMP + H+ + GQ1 in the cytosol. rxn03463 (EC 2.4.99.8), encoded by 1946730_._3_._peg_._911.
- ATP + Nucleoside phosphate <-> ADP + NDP in the cytosol. ATP:nucleoside-phosphate phosphotransferase (EC 2.7.4.4), encoded by 1946730_._3_._peg_._1118.
- CTP + 1,2-ditetradec-7-enoyl-sn-glycerol 3-phosphate <-> PPi + H+ + CDP-1,2-ditetradec-7-enoylglycerol in the cytosol. CDP-diacylglycerol synthetase (n-C14:1) (EC 2.7.7.41), encoded by 1946730_._3_._peg_._582.
- Glycerol-3-phosphate + CDP-1,2-ditetradec-7-enoylglycerol <-> CMP + Phosphatidylglycerophosphate ditetradec-7-enoyl in the cytosol. Phosphatidylglycerol synthase (n-C14:1) (EC 2.7.8.5), encoded by 1946730_._3_._peg_._686.
- CMP-N-acetylneuraminate + GD1a <-> CMP + H+ + GT1b in the cytosol. rxn03185 (EC 2.4.99.8), encoded by 1946730_._3_._peg_._911.
- ATP + Volemulose <-> ADP + Sedoheptulose 1-phosphate in the cytosol. ATP:sedoheptulose 1-phosphotransferase (EC 2.7.1.3), encoded by 1946730_._3_._peg_._557.
- NADH + 2 H+ + Riboflavin <-> NAD + Reduced riboflavin in the cytosol. reduced-riboflavin:NAD+ oxidoreductase (EC 1.5.1.30, 1.5.1.41), encoded by 1946730_._3_._peg_._907.
- NAD + TTP <-> NADP + H+ + dTDP in the cytosol. NAD kinase (dTTP) (EC 2.7.1.23), encoded by 1946730_._3_._peg_._219.
- H2O + gly-pro-L -> Glycine + L-Proline in the cytosol. methionyl aminopeptidase, encoded by 1946730_._3_._peg_._192 or 1946730_._3_._peg_._903.
- CTP + 1,2-diisotetradecanoyl-sn-glycerol 3-phosphate <-> PPi + H+ + CDP-1,2-diisotetradecanoylglycerol in the cytosol. isotetradecanoyl-phosphatidate cytidylyltransferase (EC 2.7.7.41), encoded by 1946730_._3_._peg_._582.
- Glycerol-3-phosphate + CDP-1,2-diisotetradecanoylglycerol <-> CMP + Diisotetradecanoylphosphatidylglycerophosphate in the cytosol. isotetradecanoyl-CDPdiacylglycerol:sn-glycerol-3-phosphate 3-phosphatidyltransferase (EC 2.7.8.5), encoded by 1946730_._3_._peg_._686.
- L-Lactate + Ubiquinone-8 -> Pyruvate + Ubiquinol-8 in the cytosol. lactate oxidation (EC 1.1.2.3), encoded by 1946730_._3_._peg_._867 or 1946730_._3_._peg_._926.
- H2O + H+ + Biuret <-> CO2 + NH3 + Urea in the cytosol. Biuret amidohydrolase (EC 3.5.1.84), encoded by 1946730_._3_._peg_._1028.
- NADH + H+ + 14-methyl-trans-pentadec-2-enoyl-ACP -> NAD + 14-methyl-pentadecanoyl-ACP in the cytosol. 14-methyl-trans-pentadec-2-enoyl-ACP:NAD+ oxidoreductase (A-specific) (EC 1.3.1.0), encoded by 1946730_._3_._peg_._744.
- ATP + NH3 + Undecaprenyl-diphospho-N-acetylmuramoyl-(N-acetylglucosamine)-L-alanyl-D-glutamyl-L-lysyl-D-alanyl-D-alanine -> ADP + Phosphate + H+ + Undecaprenyl-diphospho-N-acetylmuramoyl-(N-acetylglucosamine)-L-alanyl-D-glutaminyl-L-lysyl-D-alanyl-D-alanine in the cytosol. Undecaprenyl-diphospho-N-acetylmuramoyl-(N-acetylglucosamine)- (EC 6.3.1.2), encoded by 1946730_._3_._peg_._50 or 1946730_._3_._peg_._857.
- NADH + H+ + 10-methyl-trans-undec-2-enoyl-ACP -> NAD + 10-methyl-undecanoyl-ACP in the cytosol. 10-methyl-trans-undec-2-enoyl-ACP:NAD+ oxidoreductase (A-specific) (EC 1.3.1.0), encoded by 1946730_._3_._peg_._744.
- Malonyl-acyl-carrierprotein- + 10-methyl-undecanoyl-ACP -> CO2 + ACP + 12-methyl-3-oxo-tridecanoyl-ACP in the cytosol. 10-methyl-undecanoyl-ACP:malonyl-[acyl-carrier-protein] C-acyltransferase (decarboxylating) (EC 2.3.1.0), encoded by 1946730_._3_._peg_._734 and 1946730_._3_._peg_._738.
- NADH + H+ + 6-methyl-trans-hept-2-enoyl-ACP -> NAD + 6-methyl-heptanoyl-ACP in the cytosol. 6-methyl-trans-hept-2-enoyl-ACP:NAD+ oxidoreductase (A-specific) (EC 1.3.1.0), encoded by 1946730_._3_._peg_._744.
- Malonyl-acyl-carrierprotein- + 6-methyl-heptanoyl-ACP -> CO2 + ACP + 8-methyl-3-oxo-nonanoyl-ACP in the cytosol. 6-methyl-heptanoyl-ACP:malonyl-[acyl-carrier-protein] C-acyltransferase (decarboxylating) (EC 2.3.1.0), encoded by 1946730_._3_._peg_._734 and 1946730_._3_._peg_._738.
- H+ + dATP + GMP <-> GDP + dADP in the cytosol. guanylate kinase (GMP:dATP), encoded by 1946730_._3_._peg_._1118.
- NAD + 5beta-Cholestane-3alpha,7alpha,26-triol <-> NADH + H+ + 3alpha,7alpha-Dihydroxy-5beta-cholestan-26-al in the cytosol. rxn03282 (EC 1.1.1.1), encoded by 1946730_._3_._peg_._1168.
- -> RNA transcription in the cytosol. RNA transcription, encoded by (1946730_._3_._peg_._61 or 1946730_._3_._peg_._62) and (1946730_._3_._peg_._718 or 1946730_._3_._peg_._914) and 1946730_._3_._peg_._266 and 1946730_._3_._peg_._293 and 1946730_._3_._peg_._294 and 1946730_._3_._peg_._391 and 1946730_._3_._peg_._576 and 1946730_._3_._peg_._60 and 1946730_._3_._peg_._636.
- CTP + 1,2-didodecanoyl-sn-glycerol 3-phosphate <-> PPi + H+ + CDP-1,2-didodecanoylglycerol in the cytosol. CDP-diacylglycerol synthetase (n-C12:0) (EC 2.7.7.41), encoded by 1946730_._3_._peg_._582.
- Glycerol-3-phosphate + CDP-1,2-didodecanoylglycerol <-> CMP + Phosphatidylglycerophosphate didodecanoyl in the cytosol. Phosphatidylglycerol synthase (n-C12:0) (EC 2.7.8.5), encoded by 1946730_._3_._peg_._686.
- H2O + Ala-Leu -> L-Alanine + L-Leucine in the cytosol. aminopeptidase (EC 3.4.13.18), encoded by 1946730_._3_._peg_._192 or 1946730_._3_._peg_._903.
- 24 CDPglycerol + Diglucosyl-1,2 diisotetradecanoylglycerol <-> 24 CMP + 24 H+ + Isotetradecanoyllipoteichoic acid (n=24), linked, unsubstituted in the cytosol. isotetradecanoyl-lipoteichoic acid synthesis (n=24), linked, unsubstituted (EC 2.7.8.12), encoded by 1946730_._3_._peg_._1156.
- 24 ATP + 24 D-Alanine + Isotetradecanoyllipoteichoic acid (n=24), linked, unsubstituted -> 24 PPi + 24 AMP + 48 H+ + Isotetradecanoyllipoteichoic acid (n=24), linked, D-alanine substituted in the cytosol. isotetradecanoyl-lipoteichoic acid synthesis (n=24), unlinked, D-alanine substituted, encoded by 1946730_._3_._peg_._700.
- 24 UDP-glucose + Isotetradecanoyllipoteichoic acid (n=24), linked, unsubstituted <-> 24 UDP + Isotetradecanoyllipoteichoic acid (n=24), linked, glucose substituted in the cytosol. isotetradecanoyl-lipoteichoic acid synthesis (n=24), linked, glucose substituted (EC 2.4.1.52), encoded by 1946730_._3_._peg_._474.
- NAD + Secondary alcohol <-> NADH + H+ + Ketone in the cytosol. Secondary_alcohol:NAD+ oxidoreductase (EC 1.1.1.1), encoded by 1946730_._3_._peg_._1168.
- -> Protein biosynthesis in the cytosol. Protein biosynthesis, encoded by (1946730_._3_._peg_._1121 or 1946730_._3_._peg_._655) and (1946730_._3_._peg_._1165 or 1946730_._3_._peg_._713) and (1946730_._3_._peg_._368 or 1946730_._3_._peg_._369) and (1946730_._3_._peg_._526 or 1946730_._3_._peg_._869) and 1946730_._3_._peg_._1001 and 1946730_._3_._peg_._1017 and 1946730_._3_._peg_._1018 and 1946730_._3_._peg_._1042 and 1946730_._3_._peg_._1065 and 1946730_._3_._peg_._1069 and 1946730_._3_._peg_._1112 and 1946730_._3_._peg_._1164 and 1946730_._3_._peg_._267 and 1946730_._3_._peg_._281 and 1946730_._3_._peg_._296 and 1946730_._3_._peg_._300 and 1946730_._3_._peg_._351 and 1946730_._3_._peg_._364 and 1946730_._3_._peg_._392 and 1946730_._3_._peg_._397 and 1946730_._3_._peg_._398 and 1946730_._3_._peg_._451 and 1946730_._3_._peg_._458 and 1946730_._3_._peg_._501 and 1946730_._3_._peg_._509 and 1946730_._3_._peg_._534 and 1946730_._3_._peg_._536 and 1946730_._3_._peg_._537 and 1946730_._3_._peg_._568 and 1946730_._3_._peg_._587 and 1946730_._3_._peg_._596 and 1946730_._3_._peg_._616 and 1946730_._3_._peg_._648 and 1946730_._3_._peg_._714 and 1946730_._3_._peg_._720 and 1946730_._3_._peg_._721 and 1946730_._3_._peg_._760 and 1946730_._3_._peg_._803 and 1946730_._3_._peg_._804 and 1946730_._3_._peg_._808 and 1946730_._3_._peg_._864 and 1946730_._3_._peg_._870 and 1946730_._3_._peg_._901 and 1946730_._3_._peg_._902 and 1946730_._3_._peg_._945.
- NAD + D-mannitol-1-phosphate <-> NADH + H+ + D-fructose-6-phosphate in the cytosol. D-Mannitol-1-phosphate:NAD+ 5-oxidoreductase (EC 1.1.1.17), encoded by 1946730_._3_._peg_._236 or 1946730_._3_._peg_._236.
- ITP + D-fructose-6-phosphate <-> H+ + IDP + D-fructose-1,6-bisphosphate in the cytosol. ITP:D-fructose-6-phosphate 1-phosphotransferase (EC 2.7.1.11), encoded by 1946730_._3_._peg_._1133 or 1946730_._3_._peg_._1134.
- UTP + D-fructose-6-phosphate <-> UDP + H+ + D-fructose-1,6-bisphosphate in the cytosol. UTP:D-fructose-6-phosphate 1-phosphotransferase (EC 2.7.1.11), encoded by 1946730_._3_._peg_._1133 or 1946730_._3_._peg_._1134.
- ADP + D-fructose-6-phosphate <-> AMP + 2 H+ + D-fructose-1,6-bisphosphate in the cytosol. ADP:D-fructose-6-phosphate 1-phosphotransferase (EC 2.7.1.146), encoded by 1946730_._3_._peg_._166.
- CTP + D-fructose-6-phosphate <-> H+ + CDP + D-fructose-1,6-bisphosphate in the cytosol. CTP:D-fructose-6-phosphate 1-phosphotransferase (EC 2.7.1.11), encoded by 1946730_._3_._peg_._1133 or 1946730_._3_._peg_._1134.
- D-mannose-6-phosphate <-> D-fructose-6-phosphate in the cytosol. D-mannose-6-phosphate aldose-ketose-isomerase (EC 5.3.1.8), encoded by 1946730_._3_._peg_._1102.
- D-glucose-6-phosphate <-> D-fructose-6-phosphate in the cytosol. D-glucose-6-phosphate aldose-ketose-isomerase (EC 5.3.1.9), encoded by 1946730_._3_._peg_._1095.
- CTP + 1,2-dihexadec-9-enoyl-sn-glycerol 3-phosphate <-> PPi + H+ + CDP-1,2-dihexadec-9-enoylglycerol in the cytosol. CDP-diacylglycerol synthetase (n-C16:1) (EC 2.7.7.41), encoded by 1946730_._3_._peg_._582.
- Glycerol-3-phosphate + CDP-1,2-dihexadec-9-enoylglycerol <-> CMP + Phosphatidylglycerophosphate dihexadec-9-enoyl in the cytosol. Phosphatidylglycerol synthase (n-C16:1) (EC 2.7.8.5), encoded by 1946730_._3_._peg_._686.
- CTP + 1,2-dianteisopentadecanoyl-sn-glycerol 3-phosphate <-> PPi + H+ + CDP-1,2-dianteisopentadecanoylglycerol in the cytosol. anteisopentadecanoyl-phosphatidate cytidylyltransferase (EC 2.7.7.41), encoded by 1946730_._3_._peg_._582.
- Glycerol-3-phosphate + CDP-1,2-dianteisopentadecanoylglycerol <-> CMP + Dianteisopentadecanoylphosphatidylglycerophosphate in the cytosol. anteisopentadecanoyl-CDPdiacylglycerol:sn-glycerol-3-phosphate 3-phosphatidyltransferase (EC 2.7.8.5), encoded by 1946730_._3_._peg_._686.
- UDP-glucosamine <-> UDP-galactosamine in the cytosol. UDPglucosamine 4-epimerase (EC 5.1.3.16), encoded by 1946730_._3_._peg_._707.
- H2O + O-Acylcarnitine <-> Carboxylic acid + H+ + Carnitine in the cytosol. O-Acylcarnitine acylhydrolase (EC 3.1.1.28), encoded by 1946730_._3_._peg_._675.
- Citrate <-> Acetate + Oxaloacetate in the cytosol. citrate oxaloacetate-lyase (forming acetate from the pro-S carboxymethyl group of citrate) (EC 4.1.3.6), encoded by 1946730_._3_._peg_._932 or 1946730_._3_._peg_._933 or 1946730_._3_._peg_._931.
- ATP + Phycite <-> ADP + D-Erythritol 4-phosphate in the cytosol. ATP:erythritol 4-phosphotransferase (EC 2.7.1.27), encoded by 1946730_._3_._peg_._702 or 1946730_._3_._peg_._703.
- hexadecanoyl-acp + Malonyl-acyl-carrierprotein- -> CO2 + ACP + 3-Oxooctodecanoyl-ACP in the cytosol. 3-Oxooctodecanoyl-ACP:malonyl-[acyl-carrier-protein] C-acyltransferase (decarboxylating) (EC 2.3.1.0), encoded by 1946730_._3_._peg_._734 and 1946730_._3_._peg_._738.
- H2O + 5-Hydroxyisourate -> CO2 + H+ + (R)-Allantoin in the cytosol. rxn04132, no gene assigned.
- L-Lactate + Menaquinone 8 -> Pyruvate + Menaquinol 8 in the cytosol. L-Lactate dehydrogenase (menaquinone) (EC 1.1.2.3), encoded by 1946730_._3_._peg_._867 or 1946730_._3_._peg_._926.
- 24 CDPglycerol + Diglucosyl-1,2 dianteisopentadecanoylglycerol <-> 24 CMP + 24 H+ + Anteisopentadecanoyllipoteichoic acid (n=24), linked, unsubstituted in the cytosol. anteisopentadecanoyl-lipoteichoic acid synthesis (n=24), linked, unsubstituted (EC 2.7.8.12), encoded by 1946730_._3_._peg_._1156.
- 24 UDP-glucose + Anteisopentadecanoyllipoteichoic acid (n=24), linked, unsubstituted <-> 24 UDP + Anteisopentadecanoyllipoteichoic acid (n=24), linked, glucose substituted in the cytosol. anteisopentadecanoyl-lipoteichoic acid synthesis (n=24), linked, glucose substituted (EC 2.4.1.52), encoded by 1946730_._3_._peg_._474.
- 24 ATP + 24 D-Alanine + Anteisopentadecanoyllipoteichoic acid (n=24), linked, unsubstituted -> 24 PPi + 24 AMP + 47 H+ + Anteisopentadecanoyllipoteichoic acid (n=24), linked, D-alanine substituted in the cytosol. anteisopentadecanoyl-lipoteichoic acid synthesis (n=24), unlinked, D-alanine substituted, encoded by 1946730_._3_._peg_._700.
- D-Glucose <-> D-Fructose in the cytosol. D-glucose aldose-ketose-isomerase (EC 5.3.1.5), encoded by 1946730_._3_._peg_._1095.
- ATP + Protein histidine <-> ADP + H+ + Protein N-pros-phosphohistidine in the cytosol. ATP:protein-L-histidine N(pi)-phosphotransferase (EC 2.7.13.1), encoded by 1946730_._3_._peg_._1.
- CTP + 1,2-dioctadec-11-enoyl-sn-glycerol 3-phosphate <-> PPi + H+ + CDP-1,2-dioctadec-11-enoylglycerol in the cytosol. CDP-diacylglycerol synthetase (n-C18:1) (EC 2.7.7.41), encoded by 1946730_._3_._peg_._582.
- Glycerol-3-phosphate + CDP-1,2-dioctadec-11-enoylglycerol <-> CMP + Phosphatidylglycerophosphate dioctadec-11-enoyl in the cytosol. Phosphatidylglycerol synthase (n-C18:1) (EC 2.7.8.5), encoded by 1946730_._3_._peg_._686.
- CMP-N-acetylneuraminate + GM2 <-> CMP + H+ + GD2 in the cytosol. rxn06750 (EC 2.4.99.8), encoded by 1946730_._3_._peg_._911.
- CTP + 1,2-dihexadecanoyl-sn-glycerol 3-phosphate <-> PPi + H+ + CDP-1,2-dihexadecanoylglycerol in the cytosol. CDP-diacylglycerol synthetase (n-C16:0) (EC 2.7.7.41), encoded by 1946730_._3_._peg_._582.
- Glycerol-3-phosphate + CDP-1,2-dihexadecanoylglycerol <-> CMP + Phosphatidylglycerophosphate dihexadecanoyl in the cytosol. Phosphatidylglycerol synthase (n-C16:0) (EC 2.7.8.5), encoded by 1946730_._3_._peg_._686.
- NADH + H+ + 4-methyl-trans-pent-2-enoyl-ACP -> NAD + 4-methyl-pentanoyl-ACP in the cytosol. 4-methyl-trans-pent-2-enoyl-ACP:NAD+ oxidoreductase (A-specific) (EC 1.3.1.0), encoded by 1946730_._3_._peg_._744.
- Malonyl-acyl-carrierprotein- + 4-methyl-pentanoyl-ACP -> CO2 + ACP + 6-methyl-3-oxo-heptanoyl-ACP in the cytosol. 4-methyl-pentanoyl-ACP:malonyl-[acyl-carrier-protein] C-acyltransferase (decarboxylating) (EC 2.3.1.0), encoded by 1946730_._3_._peg_._734 and 1946730_._3_._peg_._738.
- NADH + H+ + 12-methyl-trans-tridec-2-enoyl-ACP -> NAD + 12-methyl-tridecanoyl-ACP in the cytosol. 12-methyl-trans-tridec-2-enoyl-ACP:NAD+ oxidoreductase (A-specific) (EC 1.3.1.0), encoded by 1946730_._3_._peg_._744.
- Malonyl-acyl-carrierprotein- + 12-methyl-tridecanoyl-ACP -> CO2 + ACP + 14-methyl-3-oxo-pentadecanoyl-ACP in the cytosol. 12-methyl-tridecanoyl-ACP:malonyl-[acyl-carrier-protein] C-acyltransferase (decarboxylating) (EC 2.3.1.0), encoded by 1946730_._3_._peg_._734 and 1946730_._3_._peg_._738.
- Protein serine <-> [Protein]-D-serine in the cytosol. [Protein]-L-serine epimerase (EC 5.1.1.16), encoded by 1946730_._3_._peg_._274.
- ADP + ribose-5-phosphate <-> Phosphate + ADPribose in the cytosol. ADP:D-ribose-5-phosphate adenylyltransferase (EC 2.7.7.35), encoded by 1946730_._3_._peg_._476.
- 24 CDPglycerol + Diglucosyl-1,2 diisopentadecanoylglycerol <-> 24 CMP + 24 H+ + Isopentadecanoyllipoteichoic acid (n=24), linked, unsubstituted in the cytosol. isopentadecanoyl-lipoteichoic acid synthesis (n=24), linked, unsubstituted (EC 2.7.8.12), encoded by 1946730_._3_._peg_._1156.
- 24 UDP-glucose + Isopentadecanoyllipoteichoic acid (n=24), linked, unsubstituted <-> 24 UDP + Isopentadecanoyllipoteichoic acid (n=24), linked, glucose substituted in the cytosol. isopentadecanoyl-lipoteichoic acid synthesis (n=24), linked, glucose substituted (EC 2.4.1.52), encoded by 1946730_._3_._peg_._474.
- 24 ATP + 24 D-Alanine + Isopentadecanoyllipoteichoic acid (n=24), linked, unsubstituted -> 24 PPi + 24 AMP + 48 H+ + Isopentadecanoyllipoteichoic acid (n=24), linked, D-alanine substituted in the cytosol. isopentadecanoyl-lipoteichoic acid synthesis (n=24), unlinked, D-alanine substituted, encoded by 1946730_._3_._peg_._700.
- CMP-N-acetylneuraminate + alpha-N-Acetylneuraminyl-2,3-beta-D-galactosyl-R <-> CMP + H+ + alpha-N-Acetylneuraminyl-2,8-alpha-N-acetylneuraminyl-2,3-beta-D- galactosyl-R in the cytosol. CMP-N-acetylneuraminate:alpha-N-acetylneuraminyl-2,3-beta-D-galactoside alpha-2,8-N-acetylneuraminyltransferase (EC 2.4.99.8), encoded by 1946730_._3_._peg_._911.
- 3-Lysolecithin <-> 2-Lysolecithin in the cytosol. Lysolecithin 2,3-acylmutase (EC 5.4.1.1), encoded by 1946730_._3_._peg_._17 or 1946730_._3_._peg_._47.
- CTP + 1,2-diisopentadecanoyl-sn-glycerol 3-phosphate <-> PPi + H+ + CDP-1,2-diisopentadecanoylglycerol in the cytosol. isopentadecanoyl-phosphatidate cytidylyltransferase (EC 2.7.7.41), encoded by 1946730_._3_._peg_._582.
- Glycerol-3-phosphate + CDP-1,2-diisopentadecanoylglycerol <-> CMP + Diisopentadecanoylphosphatidylglycerophosphate in the cytosol. isopentadecanoyl-CDPdiacylglycerol:sn-glycerol-3-phosphate 3-phosphatidyltransferase (EC 2.7.8.5), encoded by 1946730_._3_._peg_._686.
- NADH + H+ + 8-methyl-trans-non-2-enoyl-ACP -> NAD + 8-methyl-nonanoyl-ACP in the cytosol. 8-methyl-trans-non-2-enoyl-ACP:NAD+ oxidoreductase (A-specific) (EC 1.3.1.0), encoded by 1946730_._3_._peg_._744.
- Malonyl-acyl-carrierprotein- + 8-methyl-nonanoyl-ACP -> CO2 + ACP + 10-methyl-3-oxo-undecanoyl-ACP in the cytosol. 8-methyl-nonanoyl-ACP:malonyl-[acyl-carrier-protein] C-acyltransferase (decarboxylating) (EC 2.3.1.0), encoded by 1946730_._3_._peg_._734 and 1946730_._3_._peg_._738.
- 24 CDPglycerol + Diglucosyl-1,2 dimyristoylglycerol <-> 24 CMP + 24 H+ + Myristoyllipoteichoic acid (n=24), linked, unsubstituted in the cytosol. myristoyl-lipoteichoic acid synthesis (n=24), linked, unsubstituted (EC 2.7.8.12), encoded by 1946730_._3_._peg_._1156.
- 24 ATP + 24 D-Alanine + Myristoyllipoteichoic acid (n=24), linked, unsubstituted -> 24 PPi + 24 AMP + 50 H+ + Myristoyllipoteichoic acid (n=24), linked, D-alanine substituted in the cytosol. myristoyl-lipoteichoic acid synthesis (n=24), unlinked, D-alanine substituted, encoded by 1946730_._3_._peg_._700.
- 24 UDP-glucose + Myristoyllipoteichoic acid (n=24), linked, unsubstituted <-> 24 UDP + Myristoyllipoteichoic acid (n=24), linked, glucose substituted in the cytosol. myristoyl-lipoteichoic acid synthesis (n=24), linked, glucose substituted (EC 2.4.1.52), encoded by 1946730_._3_._peg_._474.
- ATP + NH3 + Undecaprenyl-diphospho-N-acetylmuramoyl--N-acetylglucosamine-L-ala-D-glu-meso-2-6-diaminopimeloyl-D-ala-D-ala -> ADP + Phosphate + H+ + Undecaprenyl-diphospho-N-acetylmuramoyl-(N-acetylglucosamine)-L-alanyl-D-glutaminyl-meso-2,6-diaminopimeloyl-D-alanyl-D-alanine in the cytosol. Undecaprenyl-diphospho-N-acetylmuramoyl-(N-acetylglucosamine)- (EC 6.3.1.2), encoded by 1946730_._3_._peg_._50 or 1946730_._3_._peg_._857.
- 45 CDPglycerol + N-Acetyl-beta-D-mannosaminyl-1,4-N-acetyl-D- glucosaminyldiphosphoundecaprenol <-> 45 CMP + 45 H+ + Prenol-45n teichoic acid in the cytosol. CDP-glycerol:poly(glycerophosphate) glycerophosphotransferase (EC 2.7.8.12), encoded by 1946730_._3_._peg_._1156 and 1946730_._3_._peg_._1156.
- 45 UDP-glucose + Prenol-45n teichoic acid <-> 45 UDP + Prenol-45n teichoic acid-glucose substituted in the cytosol. Poly(glycerol-phosphate) alpha-glucosyltransferase (EC 2.4.1.52), encoded by 1946730_._3_._peg_._474.
- 45 ATP + 45 D-Alanine + Prenol-45n teichoic acid -> 45 PPi + 45 AMP + 90 H+ + Prenol-45n teichoic acid-alanine substituted in the cytosol. D-alanine-poly(phosphoribitol) ligase (EC 6.1.1.13), encoded by (1946730_._3_._peg_._1149 or 1946730_._3_._peg_._698) and 1946730_._3_._peg_._699 and 1946730_._3_._peg_._700.
- H2O + 5-Hydroxyisourate -> CO2 + H+ + Allantoin in the cytosol. rxn04133, no gene assigned.
- 24 CDPglycerol + Diglucosyl-1,2 dipalmitoylglycerol <-> 24 CMP + 24 H+ + Palmitoyllipoteichoic acid (n=24), linked, unsubstituted in the cytosol. palmitoyl-lipoteichoic acid synthesis (n=24), linked, unsubstituted (EC 2.7.8.12), encoded by 1946730_._3_._peg_._1156.
- 24 UDP-glucose + Palmitoyllipoteichoic acid (n=24), linked, unsubstituted <-> 24 UDP + Palmitoyllipoteichoic acid (n=24), linked, glucose substituted in the cytosol. palmitoyl-lipoteichoic acid synthesis (n=24), linked, glucose substituted (EC 2.4.1.52), encoded by 1946730_._3_._peg_._474.
- 24 ATP + 24 D-Alanine + Palmitoyllipoteichoic acid (n=24), linked, unsubstituted -> 24 PPi + 24 AMP + 48 H+ + Palmitoyllipoteichoic acid (n=24), linked, D-alanine substituted in the cytosol. palmitoyl-lipoteichoic acid synthesis (n=24), unlinked, D-alanine substituted, encoded by 1946730_._3_._peg_._700.
- NADH + H+ + trans-Octodec-2-enoyl-ACP -> NAD + Octodecanoyl-ACP in the cytosol. trans-Octodec-2-enoyl-ACP:NAD+ oxidoreductase (A-specific) (EC 1.3.1.0), encoded by 1946730_._3_._peg_._744.
- CMP-N-acetylneuraminate + GM1 <-> CMP + H+ + GD1b in the cytosol. rxn06759 (EC 2.4.99.8), encoded by 1946730_._3_._peg_._911.
- CTP + 1,2-ditetradecanoyl-sn-glycerol 3-phosphate <-> PPi + H+ + CDP-1,2-ditetradecanoylglycerol in the cytosol. CDP-diacylglycerol synthetase (n-C14:0) (EC 2.7.7.41), encoded by 1946730_._3_._peg_._582.
- Glycerol-3-phosphate + CDP-1,2-ditetradecanoylglycerol <-> CMP + Phosphatidylglycerophosphate ditetradecanoyl in the cytosol. Phosphatidylglycerol synthase (n-C14:0) (EC 2.7.8.5), encoded by 1946730_._3_._peg_._686.
- NAD + H+ + 2 Cob(I)yrinate diamide -> NADH + 2 Cob(II)yrinate diamide in the cytosol. cob(II)yrinic acid a,c-diamide reductase, no gene assigned.
- O2 + 2-Octaprenyl-6-methoxyphenol -> H2O + 2-Octaprenyl-6-methoxy-1,4-benzoquinone in the cytosol. 2-octaprenyl-6-methoxyphenol hydroxylase, no gene assigned.
- H2O + 30 UDP-glucose + 30 UDP-N-acetyl-D-galactosamine -> 30 UDP + 30 H+ + 30 UMP + tcam in the cytosol. TECA4S, no gene assigned.
- S-Adenosyl-homocysteine + H+ + Acetaldehyde + Cobalt-precorrin 6 -> H2O + S-Adenosyl-L-methionine + Cobalt-precorrin 5 in the cytosol. precorrin-5 C1-methyltransferase (EC 2.1.1.-), no gene assigned.
- H2O + Adenosine 3-5-bisphosphate -> Phosphate + AMP in the cytosol. Adenosine 3',5'-bisphosphate 3'-phosphohydrolase (EC 3.1.3.7), no gene assigned.
- 2 H+ + Glycerol-3-phosphate + ocdca -> H2O + 2-octadecanoyl-sn-glycerol 3-phosphate in the cytosol. Lysophospholipase L2 (2-acylglycerophosphotidate, n-C18:0) (EC 3.1.1.5), no gene assigned.
- H+ + ocdca + 2-octadecanoyl-sn-glycerol 3-phosphate -> H2O + 1,2-dioctadecanoyl-sn-glycerol 3-phosphate in the cytosol. Phospholipase A1 (phosphatidate, n-C18:0) (periplasm) (EC 3.1.1.32), no gene assigned.
- CTP + 1,2-dioctadecanoyl-sn-glycerol 3-phosphate <-> PPi + H+ + CDP-1,2-dioctadecanoylglycerol in the cytosol. CDP-diacylglycerol synthetase (n-C18:0) (EC 2.7.7.41), encoded by 1946730_._3_._peg_._582.
- Glycerol-3-phosphate + CDP-1,2-dioctadecanoylglycerol <-> CMP + Phosphatidylglycerophosphate dioctadecanoyl in the cytosol. Phosphatidylglycerol synthase (n-C18:0) (EC 2.7.8.5), encoded by 1946730_._3_._peg_._686.
- H2O + Phosphatidylglycerophosphate dioctadecanoyl -> Phosphate + H+ + Phosphatidylglycerol dioctadecanoyl in the cytosol. phosphatidylglycerol phosphate phosphatase (n-C18:0) (EC 3.1.3.27), no gene assigned.
- 2 Phosphatidylglycerol dioctadecanoyl -> Glycerol + Stearoylcardiolipin (B. subtilis) in the cytosol. stearoyl-cardiolipin synthase, no gene assigned.
- L-Serine + CDP-1,2-dioctadecanoylglycerol -> CMP + 2 H+ + phosphatidylserine dioctadecanoyl in the cytosol. Phosphatidylserine syntase (n-C18:0) (EC 2.7.8.8), no gene assigned.
- 2 H+ + phosphatidylserine dioctadecanoyl -> CO2 + phosphatidylethanolamine dioctadecanoyl in the cytosol. Phosphatidylserine decarboxylase (n-C18:0) (EC 4.1.1.65), no gene assigned.
- H2O + 1,2-dioctadecanoyl-sn-glycerol 3-phosphate -> Phosphate + H+ + 1,2-Diacyl-sn-glycerol dioctadecanoyl in the cytosol. Phosphatidate phosphatase (n-C18:0) (EC 3.1.3.4), no gene assigned.
- UDP-glucose + 1,2-Diacyl-sn-glycerol dioctadecanoyl -> UDP + Monoglucosyl-1,2 distearoylglycerol in the cytosol. stearoyl-UDP-glucosyltransferase (monoglucosyl), no gene assigned.
- UDP-glucose + Monoglucosyl-1,2 distearoylglycerol -> UDP + Diglucosyl-1,2 distearoylglycerol in the cytosol. stearoyl-UDP-glucosyltransferase (diglucosyl), no gene assigned.
- 24 CDPglycerol + Diglucosyl-1,2 distearoylglycerol <-> 24 CMP + 24 H+ + Stearoyllipoteichoic acid (n=24), linked, unsubstituted in the cytosol. stearoyl-lipoteichoic acid synthesis (n=24), linked, unsubstituted (EC 2.7.8.12), encoded by 1946730_._3_._peg_._1156.
- 24 UDP-glucose + Stearoyllipoteichoic acid (n=24), linked, unsubstituted <-> 24 UDP + Stearoyllipoteichoic acid (n=24), linked, glucose substituted in the cytosol. stearoyl-lipoteichoic acid synthesis (n=24), linked, glucose substituted (EC 2.4.1.52), encoded by 1946730_._3_._peg_._474.
- 24 ATP + 24 D-Alanine + Stearoyllipoteichoic acid (n=24), linked, unsubstituted -> 24 PPi + 24 AMP + 48 H+ + Stearoyllipoteichoic acid (n=24), linked, D-alanine substituted in the cytosol. stearoyl-lipoteichoic acid synthesis (n=24), unlinked, D-alanine substituted, encoded by 1946730_._3_._peg_._700.
- 24 UDP-N-acetylglucosamine + Stearoyllipoteichoic acid (n=24), linked, unsubstituted -> 24 UDP + Stearoyllipoteichoic acid (n=24), linked, N-acetyl-D-glucosamine in the cytosol. stearoyl-lipoteichoic acid synthesis (n=24), linked, N-acetylglucosamine substituted (EC 2.7.8.-), no gene assigned.
- Isopentenyldiphosphate + all-trans-Hexaprenyl diphosphate -> PPi + H+ + all-trans-Heptaprenyl diphosphate in the cytosol. trans-hexaprenyltranstransferase (EC 2.5.1.-, 2.5.1.30), no gene assigned.
- Isopentenyldiphosphate + all-trans-Heptaprenyl diphosphate -> PPi + H+ + Farnesylfarnesylgeraniol in the cytosol. rxn12008 (EC 2.5.1.-), no gene assigned.
- S-Adenosyl-homocysteine + Cobalt-precorrin 3 -> S-Adenosyl-L-methionine + 2 H+ + Cobalt-precorrin 2 in the cytosol. Cobalt-precorrin-2 C(20)-methyltransferase (EC 2.1.1.151), no gene assigned.
- S-Adenosyl-homocysteine + H+ + Menaquinone 7 -> S-Adenosyl-L-methionine + 2dmmq7 in the cytosol. S-adenosylmethione:2-demthylmenaquinone methyltransferase (menaquinone 7), no gene assigned.
- NADH + CO2 + PPi + H+ + 2dmmq7 -> NAD + 1-4-Dihydroxy-2-naphthoate + all-trans-Heptaprenyl diphosphate in the cytosol. 1,4-dihydroxy-2-naphthoate octaprenyltransferase, no gene assigned.
- CO2 + 2 S-Adenosyl-homocysteine + H+ + Cobalt-precorrin 8 -> 2 S-Adenosyl-L-methionine + Cobalt-precorrin 6B in the cytosol. precorrin-6Y C5,15-methyltransferase (decarboxylating) (EC 2.1.1.132), no gene assigned.
- 6 H2O + 14 NADP + 8 CoA + 7 CO2 + Palmitate -> 14 NADPH + Acetyl-CoA + 20 H+ + 7 Malonyl-CoA in the cytosol. b-ketoacyl synthetase (palmitate, n-C16:0), no gene assigned.
- Acetyl-CoA + Carboxybiotin-carboxyl-carrier protein -> Malonyl-CoA + Holo-[carboxylase] in the cytosol. Acetyl-CoA:carbon-dioxide ligase (ADP-forming) (EC 6.4.1.2), encoded by 1946730_._3_._peg_._742 and 1946730_._3_._peg_._743.
- ATP + H2CO3 + Holo-[carboxylase] <-> ADP + Phosphate + H+ + Carboxybiotin-carboxyl-carrier protein in the cytosol. biotin-carboxyl-carrier-protein:carbon-dioxide ligase (ADP-forming) (EC 6.3.4.14), encoded by 1946730_._3_._peg_._739 and 1946730_._3_._peg_._741.
- O2 + 2 2-Octaprenylphenol -> 2 2-Octaprenyl-6-hydroxyphenol in the cytosol. 2-octaprenylphenol hydroxylase, no gene assigned.